AGORA 1.03 Clostridium viride DSM 6836: Fructose and mannose metabolism
Organism: Clostridium viride DSM 6836
7 reactions and 9 genes.

1. D-Fructose 1-Phosphate D-Glyceraldehyde-3-Phosphate-Lyase (FBA2), EC 4.1.2.13
   D-Fructose 1-phosphate <=> Dihydroxyacetone phosphate + D-Glyceraldehyde  (cytosol)
   Genes: g.240353.CDS.172

2. Rhamnulose-1-phosphate aldolase (RMPA), EC 4.1.2.19
   L-Rhamnulose 1-phosphate <=> Dihydroxyacetone phosphate + (S)-lactaldehyde  (cytosol)
   Genes: g.240353.CDS.1871

3. Triokinase (TRIOK), EC 2.7.1.28
   ATP + D-Glyceraldehyde => ADP + Glyceraldehyde 3-phosphate + proton  (cytosol)
   Genes: g.240353.CDS.58 or g.240353.CDS.2030

4. Phosphomannomutase (PMANM), EC 5.4.2.8
   D-Mannose 1-phosphate <=> D-Mannose 6-phosphate  (cytosol)
   Genes: g.240353.CDS.1719

5. Mannose-6-Phosphate Isomerase (MAN6PI), EC 5.3.1.8
   D-Mannose 6-phosphate <=> D-Fructose 6-phosphate  (cytosol)
   Genes: g.240353.CDS.1194 or g.240353.CDS.1386 or g.240353.CDS.149

6. D-Fructose-6-phosphate D-erythrose-4-phosphate-lyase (F6PE4PL)
   D-Fructose 6-phosphate + hydrogenphosphate => Acetyl phosphate + D-Erythrose 4-phosphate + Water  (cytosol)
   Genes: g.240353.CDS.1871

7. xylose isomerase (XYLI2), EC 5.3.1.5
   D-glucose <=> D-Fructose  (cytosol)
   Genes: g.240353.CDS.1699

Genes: g.240353.CDS.1871, g.240353.CDS.172, g.240353.CDS.1194, g.240353.CDS.1386, g.240353.CDS.149, g.240353.CDS.1719, g.240353.CDS.58, g.240353.CDS.2030, g.240353.CDS.1699